Pathway: D-Amino acid metabolism - Escherichia coli O44:H18 042 (EAEC)
KEGG pathway elo00470
Organism: Escherichia coli O44:H18 042 (EAEC) (Prokaryotes > Bacteria > Enterobacteria > Escherichia)
Projected from a reference pathway through KEGG orthologs, so not all of it need apply to this organism.
Class: Metabolism > Metabolism of other amino acids

## Reactions
L-Arginine <=> D-Arginine (R00567, EC 5.1.1.10). Catalysed by amino-acid racemase: EC042_3038.
L-Alanine <=> D-Alanine (R00401, EC 5.1.1.1). Catalysed by alanine racemase: dadX (EC042_1239), alr (EC042_4421).
D-Alanine => D-Alanyl-D-alanine. ATP + 2 D-Alanine <=> ADP + Orthophosphate + D-Alanyl-D-alanine (R01150, EC 6.3.2.4). Catalysed by D-alanine-D-alanine ligase: ddlB (EC042_0093), ddlA (EC042_0413).
L-Glutamine <=> D-Glutamine (R00579, EC 5.1.1.10). Catalysed by amino-acid racemase: EC042_3038.
D-Glutamine => D-Glutamate. D-Glutamine + H2O <=> D-Glutamate + Ammonia (R01579, EC 3.5.1.2). Catalysed by glutaminase: glsA1 (EC042_0524), glsA2 (EC042_1657).
D-Glutamate => UDP-N-acetylmuramoyl-L-alanyl-D-glutamate. ATP + UDP-N-acetylmuramoyl-L-alanine + D-Glutamate <=> ADP + Orthophosphate + UDP-N-acetylmuramoyl-L-alanyl-D-glutamate (R02783, EC 6.3.2.9). Catalysed by UDP-N-acetylmuramoylalanine--D-glutamate ligase: murD (EC042_0089).
N-Acetyl-D-glutamate <=> N-Acetyl-L-glutamate (R13097, EC 5.1.1.25). Catalysed by L-Ala-D/L-Glu epimerase / N-acetyl-D-glutamate racemase: EC042_1441.
L-Glutamate <=> D-Glutamate (R00260, EC 5.1.1.3). Catalysed by glutamate racemase: murI (EC042_4342).
L-Serine <=> D-Serine (R00589, EC 5.1.1.10). Catalysed by amino-acid racemase: EC042_3038.
L-Ornithine <=> D-Ornithine (R00672, EC 5.1.1.10). Catalysed by amino-acid racemase: EC042_3038.
D-Phenylalanine => Phenylpyruvate. D-Phenylalanine + H2O + Quinone <=> Phenylpyruvate + Ammonia + Hydroquinone (R01374, EC 1.4.5.1). Catalysed by D-amino-acid dehydrogenase: dadA (EC042_1238).
L-Cysteine <=> D-Cysteine (R00903, EC 5.1.1.10). Catalysed by amino-acid racemase: EC042_3038.
D-Cysteine => Pyruvate. D-Cysteine + H2O <=> Hydrogen sulfide + Ammonia + Pyruvate (R01874, EC 4.4.1.15). Catalysed by D-cysteine desulfhydrase: dcyD (EC042_2080).
LL-2,6-Diaminoheptanedioate <=> meso-2,6-Diaminoheptanedioate (R02735, EC 5.1.1.7). Catalysed by diaminopimelate epimerase: dapF (EC042_4189).
meso-2,6-Diaminoheptanedioate => L-Lysine. meso-2,6-Diaminoheptanedioate <=> L-Lysine + CO2 (R00451, EC 4.1.1.20). Catalysed by diaminopimelate decarboxylase: lysA (EC042_3036).
L-Lysine <=> D-Lysine (R00460, EC 5.1.1.10). Catalysed by amino-acid racemase: EC042_3038.

## Compounds on the reference map, across all species
Pyruvate; L-Glutamate; 2-Oxoglutarate; Oxaloacetate; Glycine; L-Alanine; L-Lysine; L-Aspartate; L-Arginine; L-Glutamine; L-Serine; L-Methionine; L-Ornithine; L-Phenylalanine; Acetaldehyde; L-Cysteine; D-Alanine; Putrescine; L-Histidine; L-Proline; Phenylpyruvate; L-Threonine; D-Glutamate; D-Aspartate; 5-Aminopentanoate; 2,5-Dioxopentanoate; D-Ornithine; N-Acetyl-L-glutamate; LL-2,6-Diaminoheptanedioate; meso-2,6-Diaminoheptanedioate; UDP-N-acetylmuramoyl-L-alanyl-D-glutamate; D-Lysine; D-Serine; D-Proline; D-Arginine; D-Cysteine; D-Glutamine; D-Threonine; D-Methionine; D-Alanyl-D-alanine; 5-Amino-2-oxopentanoic acid; Hydroxyproline; 4-Methylthio-2-oxobutanoic acid; Bacitracin; Cadaverine; D-Lombricine; 5-Oxo-D-proline; D-Phenylalanine; N-Phospho-D-lombricine; 6-Amino-2-oxohexanoate; 2-Amino-4-oxopentanoic acid; cis-4-Hydroxy-D-proline; 1-Pyrroline-2-carboxylate; 5-Guanidino-2-oxopentanoate; 5-D-Glutamyl-D-glutamyl-peptide; (2R,4S)-2,4-Diaminopentanoate; O-D-Alanyl-poly(ribitol phosphate); 1-Pyrroline-4-hydroxy-2-carboxylate; D-Alanyl-alanyl-poly(glycerolphosphate); (2R,5S)-2,5-Diaminohexanoate; N-Acetyl-D-phenylalanine; 2-Amino-5-oxohexanoate; Linatine; 2-Oxo-4-hydroxy-5-aminovalerate; Pyrrole-2-carboxylate; D-Histidine; Staphylopine; (2S)-2-Amino-4-{[(1R)-1-carboxy-2-(1H-imidazol-4-yl)ethyl]amino}butanoate; N-Acetyl-D-glutamate

## Related pathways
Glycolysis / Gluconeogenesis; Citrate cycle (TCA cycle); Alanine, aspartate and glutamate metabolism; Glycine, serine and threonine metabolism; Cysteine and methionine metabolism; Lysine biosynthesis; Lysine degradation; Arginine and proline metabolism; Histidine metabolism; Phenylalanine metabolism; Peptidoglycan biosynthesis; Pyruvate metabolism
